Metabolic pathways - Klebsiella michiganensis E718 (part 11 of 11)
KEGG pathway koe01100
Organism: Klebsiella michiganensis E718 (Prokaryotes > Bacteria > Enterobacteria > Klebsiella)
Genes are placed on KEGG's reference pathway by orthology. The organism may not use every step.

## Further reactions
  3-Oxoacyl-[acyl-carrier protein] <=> (3R)-3-Hydroxyacyl-[acyl-carrier protein]. (3R)-3-Hydroxyacyl-[acyl-carrier protein] + NADP+ <=> 3-Oxoacyl-[acyl-carrier protein] + NADPH + H+ (R02767, EC 1.1.1.100). Catalysed by 3-oxoacyl-[acyl-carrier protein] reductase: A225_2128, A225_2311, A225_3057, A225_4628, A225_4873, A225_5474.
  (3R)-3-Hydroxyacyl-[acyl-carrier protein] <=> trans-2,3-Dehydroacyl-[acyl-carrier protein]. (3R)-3-Hydroxyacyl-[acyl-carrier protein] <=> trans-2,3-Dehydroacyl-[acyl-carrier protein] + H2O (R10208, EC 4.2.1.59). Catalysed by 3-hydroxyacyl-[acyl-carrier protein] dehydratase / trans-2-decenoyl-[acyl-carrier protein] isomerase: A225_2076; 3-hydroxyacyl-[acyl-carrier-protein] dehydratase: A225_1010.
  UDP-N-acetylmuramoyl-L-alanine <=> UDP-N-acetylmuramoyl-L-alanyl-D-glutamate. ATP + UDP-N-acetylmuramoyl-L-alanine + D-Glutamate <=> ADP + Orthophosphate + UDP-N-acetylmuramoyl-L-alanyl-D-glutamate (R02783, EC 6.3.2.9). Catalysed by UDP-N-acetylmuramoylalanine--D-glutamate ligase: A225_0892.
  UDP-N-acetylmuramoyl-L-alanyl-gamma-D-glutamyl-L-lysine <=> UDPMurNAc(oyl-L-Ala-D-gamma-Glu-L-Lys-D-Ala-D-Ala). ATP + UDP-N-acetylmuramoyl-L-alanyl-gamma-D-glutamyl-L-lysine + D-Alanyl-D-alanine <=> ADP + Orthophosphate + UDPMurNAc(oyl-L-Ala-D-gamma-Glu-L-Lys-D-Ala-D-Ala) (R04573, EC 6.3.2.10). Catalysed by UDP-N-acetylmuramoyl-tripeptide--D-alanyl-D-alanine ligase: A225_0890.
  UDPMurNAc(oyl-L-Ala-D-gamma-Glu-L-Lys-D-Ala-D-Ala) <=> MurAc(oyl-L-Ala-D-gamma-Glu-L-Lys-D-Ala-D-Ala)-diphospho-undecaprenol. UDPMurNAc(oyl-L-Ala-D-gamma-Glu-L-Lys-D-Ala-D-Ala) + di-trans,poly-cis-Undecaprenyl phosphate <=> UMP + MurAc(oyl-L-Ala-D-gamma-Glu-L-Lys-D-Ala-D-Ala)-diphospho-undecaprenol (R05629, EC 2.7.8.13). Catalysed by phospho-N-acetylmuramoyl-pentapeptide-transferase: A225_0891.
  MurAc(oyl-L-Ala-D-gamma-Glu-L-Lys-D-Ala-D-Ala)-diphospho-undecaprenol <=> Undecaprenyl-diphospho-N-acetylmuramoyl-(N-acetylglucosamine)-L-alanyl-gamma-D-glutamyl-L-lysyl-D-alanyl-D-alanine. MurAc(oyl-L-Ala-D-gamma-Glu-L-Lys-D-Ala-D-Ala)-diphospho-undecaprenol + UDP-N-acetyl-alpha-D-glucosamine <=> Undecaprenyl-diphospho-N-acetylmuramoyl-(N-acetylglucosamine)-L-alanyl-gamma-D-glutamyl-L-lysyl-D-alanyl-D-alanine + UDP (R05662, EC 2.4.1.227). Catalysed by UDP-N-acetylglucosamine--N-acetylmuramyl-(pentapeptide) pyrophosphoryl-undecaprenol N-acetylglucosamine transferase: A225_0894.
  XTP <=> Xanthosine 5'-phosphate. XTP + H2O <=> Xanthosine 5'-phosphate + Diphosphate (R02720, EC 3.6.1.66). Catalysed by XTP/dITP diphosphohydrolase: A225_4983.
  L-Sorbose <=> Sorbose 1-phosphate. Protein N(pi)-phospho-L-histidine + L-Sorbose <=> Protein histidine + Sorbose 1-phosphate (R04076, EC 2.7.1.206). Catalysed by sorbose PTS system EIIA component: A225_0287; sorbose PTS system EIIB component: A225_0286; sorbose PTS system EIIC component: A225_0285; sorbose PTS system EIID component: A225_0284.
  Pantetheine <=> Pantetheine 4'-phosphate. ATP + Pantetheine <=> ADP + Pantetheine 4'-phosphate (R02971, EC 2.7.1.33). Catalysed by type I pantothenate kinase: A225_0228.
  3-Mercaptolactate <=> Mercaptopyruvate. 3-Mercaptolactate + NAD+ <=> Mercaptopyruvate + NADH + H+ (R03104, EC 1.1.1.27). Catalysed by L-lactate dehydrogenase: A225_3114.
  UDP-N-acetylmuramoyl-L-alanine <=> UDP-N-acetylmuramate. ATP + UDP-N-acetylmuramate + L-Alanine <=> ADP + Orthophosphate + UDP-N-acetylmuramoyl-L-alanine (R03193, EC 6.3.2.8). Catalysed by UDP-N-acetylmuramate--alanine ligase: A225_0895.
  O-Acetyl-L-homoserine <=> L-Cystathionine. O-Acetyl-L-homoserine + L-Cysteine <=> L-Cystathionine + Acetate (R03217, EC 2.5.1.48). Catalysed by cystathionine gamma-synthase: A225_0100.
  3-Hydroxyphenylacetate <=> 3,4-Dihydroxyphenylacetate. 3-Hydroxyphenylacetate + Oxygen + NADH + H+ <=> 3,4-Dihydroxyphenylacetate + NAD+ + H2O (R03299, EC 1.14.14.9). Catalysed by 4-hydroxyphenylacetate 3-monooxygenase: A225_0705; flavin reductase (NADH): A225_0704.
  2-Carboxy-2,5-dihydro-5-oxofuran-2-acetate <=> 3-Carboxy-cis,cis-muconate (R03307, EC 5.5.1.2). Catalysed by 3-carboxy-cis,cis-muconate cycloisomerase: A225_3223.
  3-Carboxy-cis,cis-muconate <=> 3,4-Dihydroxybenzoate. 3,4-Dihydroxybenzoate + Oxygen <=> 3-Carboxy-cis,cis-muconate (R01631, EC 1.13.11.3). Catalysed by protocatechuate 3,4-dioxygenase, alpha subunit: A225_2793; protocatechuate 3,4-dioxygenase, beta subunit: A225_2794.
  Pseudouridine <=> Pseudouridine 5'-phosphate. ATP + Pseudouridine <=> ADP + Pseudouridine 5'-phosphate (R03315, EC 2.7.1.83). Catalysed by pseudouridine kinase: A225_4060.
  (R)-3-(4-Hydroxyphenyl)lactate <=> 3-(4-Hydroxyphenyl)pyruvate. (R)-3-(4-Hydroxyphenyl)lactate + NAD+ <=> 3-(4-Hydroxyphenyl)pyruvate + NADH + H+ (R03337, EC 1.1.1.237). Catalysed by hydroxycarboxylate dehydrogenase B: A225_2618, A225_3382.
  (R)-3-(4-Hydroxyphenyl)lactate <=> 3-(4-Hydroxyphenyl)pyruvate. (R)-3-(4-Hydroxyphenyl)lactate + NADP+ <=> 3-(4-Hydroxyphenyl)pyruvate + NADPH + H+ (R03339, EC 1.1.1.237). Catalysed by hydroxycarboxylate dehydrogenase B: A225_2618, A225_3382.
  3-(2,3-Dihydroxyphenyl)propanoate <=> 2-Hydroxy-6-oxonona-2,4-diene-1,9-dioate. 3-(2,3-Dihydroxyphenyl)propanoate + Oxygen <=> 2-Hydroxy-6-oxonona-2,4-diene-1,9-dioate (R04376, EC 1.13.11.16). Catalysed by 2,3-dihydroxyphenylpropionate 1,2-dioxygenase: A225_3415.
  2-Carboxy-2,5-dihydro-5-oxofuran-2-acetate <=> 2-Oxo-2,3-dihydrofuran-5-acetate. 2-Carboxy-2,5-dihydro-5-oxofuran-2-acetate <=> 2-Oxo-2,3-dihydrofuran-5-acetate + CO2 (R03470, EC 4.1.1.44). Catalysed by 4-carboxymuconolactone decarboxylase: A225_0102, A225_3039, A225_3221.
  2',3'-Cyclic AMP <=> 3'-AMP. 2',3'-Cyclic AMP + H2O <=> 3'-AMP (R03537, EC 3.1.4.16). Catalysed by 2',3'-cyclic-nucleotide 2'-phosphodiesterase / 3'-nucleotidase: A225_0480.
  3'-AMP <=> Adenosine. 3'-AMP + H2O <=> Adenosine + Orthophosphate (R01562, EC 3.1.3.6). Catalysed by 2',3'-cyclic-nucleotide 2'-phosphodiesterase / 3'-nucleotidase: A225_0480; 5'/3'-nucleotidase: A225_0636, A225_4660.
  2',3'-Cyclic UMP <=> 3'-UMP. 2',3'-Cyclic UMP + H2O <=> 3'-UMP (R03538, EC 3.1.4.16). Catalysed by 2',3'-cyclic-nucleotide 2'-phosphodiesterase / 3'-nucleotidase: A225_0480.
  3'-UMP <=> Uridine. 3'-UMP + H2O <=> Uridine + Orthophosphate (R01877, EC 3.1.3.6). Catalysed by 2',3'-cyclic-nucleotide 2'-phosphodiesterase / 3'-nucleotidase: A225_0480; 5'/3'-nucleotidase: A225_0636, A225_4660.
  Carbamate <=> Carbamoyl phosphate. ATP + Carbamate <=> ADP + Carbamoyl phosphate (R01395, EC 2.7.2.2, 6.3.5.5). Catalysed by carbamate kinase: A225_3543; carbamoyl-phosphate synthase large subunit: A225_0840; carbamoyl-phosphate synthase small subunit: A225_0839.
  D-Allose <=> D-Allose 6-phosphate. ATP + D-Allose <=> ADP + D-Allose 6-phosphate (R03576, EC 2.7.1.55). Catalysed by allose kinase: A225_0362.
  D-Allose 6-phosphate <=> D-Allulose 6-phosphate (R09030, EC 5.3.1.6). Catalysed by ribose 5-phosphate isomerase B: A225_0369, A225_2346.
  D-Allulose 6-phosphate <=> D-Fructose 6-phosphate (R09031, EC 5.1.3.-). Catalysed by D-allulose-6-phosphate 3-epimerase: A225_0363, A225_4867.
  L-Selenocysteine <=> L-Alanine + Hydrogen selenide. L-Selenocysteine + Reduced acceptor <=> Hydrogen selenide + L-Alanine + Acceptor (R03599, EC 4.4.1.16). Catalysed by cysteine desulfurase / selenocysteine lyase: A225_2613, A225_3432.
  Hydrogen selenide <=> Selenophosphoric acid. ATP + Hydrogen selenide + H2O <=> AMP + Selenophosphoric acid + Orthophosphate (R03595, EC 2.7.9.3). Catalysed by selenide, water dikinase: A225_2470.
  Selenophosphoric acid <=> L-Selenocysteinyl-tRNA(Sec). L-Seryl-tRNA(Sec) + Selenophosphoric acid <=> L-Selenocysteinyl-tRNA(Sec) + Orthophosphate (R08219, EC 2.9.1.1). Catalysed by L-seryl-tRNA(Ser) seleniumtransferase: A225_0513, A225_5618.
  Linoleate <=> Phosphatidylcholine. Phosphatidylcholine + H2O <=> 1-Acyl-sn-glycero-3-phosphocholine + Linoleate (R07064, EC 3.1.1.4). Catalysed by phospholipase A1/A2: A225_0189.
  Glutaminyl-tRNA <=> L-Glutamine. ATP + L-Glutamine + tRNA(Gln) <=> AMP + Diphosphate + Glutaminyl-tRNA (R03652, EC 6.1.1.18). Catalysed by glutaminyl-tRNA synthetase: A225_1699.
  Aminoacetone <=> Methylglyoxal. Aminoacetone + H2O + Oxygen <=> Methylglyoxal + Ammonia + Hydrogen peroxide (R02529, EC 1.4.3.21). Catalysed by primary-amine oxidase: A225_2752.
  Phylloquinone <=> Phylloquinol. Phylloquinone + NADH + H+ <=> Phylloquinol + NAD+ (R03816, EC 1.6.5.2). Catalysed by NAD(P)H dehydrogenase (quinone): A225_0389, A225_0667; NAD(P)H dehydrogenase (quinone): A225_2242; NAD(P)H dehydrogenase (quinone): A225_0478.
  2',3'-Cyclic CMP <=> 3'-CMP. 2',3'-Cyclic CMP + H2O <=> 3'-CMP (R03929, EC 3.1.4.16). Catalysed by 2',3'-cyclic-nucleotide 2'-phosphodiesterase / 3'-nucleotidase: A225_0480.
  3'-CMP <=> Cytidine. 3'-CMP + H2O <=> Cytidine + Orthophosphate (R02370, EC 3.1.3.6). Catalysed by 2',3'-cyclic-nucleotide 2'-phosphodiesterase / 3'-nucleotidase: A225_0480; 5'/3'-nucleotidase: A225_0636, A225_4660.
  3-Hydroxyisovaleryl-CoA <=> 3-Methylcrotonyl-CoA. 3-Hydroxyisovaleryl-CoA <=> 3-Methylcrotonyl-CoA + H2O (R04137, EC 4.2.1.17). Catalysed by enoyl-CoA hydratase: A225_2759; 3-hydroxyacyl-CoA dehydrogenase / enoyl-CoA hydratase / 3-hydroxybutyryl-CoA epimerase: A225_4233; 3-hydroxyacyl-CoA dehydrogenase / enoyl-CoA hydratase / 3-hydroxybutyryl-CoA epimerase / enoyl-CoA isomerase: A225_0216.
  2-Aminoethylphosphonate <=> Phosphonoacetaldehyde. 2-Aminoethylphosphonate + Pyruvate <=> Phosphonoacetaldehyde + L-Alanine (R04152, EC 2.6.1.37). Catalysed by 2-aminoethylphosphonate-pyruvate transaminase: A225_5749.
  alpha-D-Galactosyl-(1->4)-beta-D-galactosyl-(1->4)-beta-D-glucosyl-(1<->1)-ceramide <=> Lactosylceramide. alpha-D-Galactosyl-(1->4)-beta-D-galactosyl-(1->4)-beta-D-glucosyl-(1<->1)-ceramide + H2O <=> D-Galactose + Lactosylceramide (R03618, EC 3.2.1.22). Catalysed by alpha-galactosidase: A225_2132; alpha-galactosidase: A225_0045.
  (2S,3S)-3-Hydroxy-2-methylbutanoyl-CoA <=> 2-Methylacetoacetyl-CoA. (2S,3S)-3-Hydroxy-2-methylbutanoyl-CoA + NAD+ <=> 2-Methylacetoacetyl-CoA + NADH + H+ (R04203, EC 1.1.1.35). Catalysed by 3-hydroxyacyl-CoA dehydrogenase / enoyl-CoA hydratase / 3-hydroxybutyryl-CoA epimerase: A225_4233; 3-hydroxyacyl-CoA dehydrogenase / enoyl-CoA hydratase / 3-hydroxybutyryl-CoA epimerase / enoyl-CoA isomerase: A225_0216.
  (2S,3S)-3-Hydroxy-2-methylbutanoyl-CoA <=> 2-Methylbut-2-enoyl-CoA. (2S,3S)-3-Hydroxy-2-methylbutanoyl-CoA <=> 2-Methylbut-2-enoyl-CoA + H2O (R04204, EC 4.2.1.17). Catalysed by enoyl-CoA hydratase: A225_2759; 3-hydroxyacyl-CoA dehydrogenase / enoyl-CoA hydratase / 3-hydroxybutyryl-CoA epimerase: A225_4233; 3-hydroxyacyl-CoA dehydrogenase / enoyl-CoA hydratase / 3-hydroxybutyryl-CoA epimerase / enoyl-CoA isomerase: A225_0216.
  3-(3-Hydroxyphenyl)propanoic acid <=> 3-(2,3-Dihydroxyphenyl)propanoate. 3-(3-Hydroxyphenyl)propanoic acid + Oxygen + NADH + H+ <=> 3-(2,3-Dihydroxyphenyl)propanoate + H2O + NAD+ (R06786, EC 1.14.13.127). Catalysed by 3-(3-hydroxy-phenyl)propionate hydroxylase: A225_3416.
  Se-Methyl-L-selenocysteine <=> Methaneselenol. Se-Methyl-L-selenocysteine + H2O <=> Pyruvate + Ammonia + Methaneselenol (R09366, EC 4.4.1.1). Catalysed by cystathionine gamma-lyase: A225_5009.
  L-Selenocysteine <=> L-Selenocystathionine. O-Phosphorylhomoserine + L-Selenocysteine <=> L-Selenocystathionine + Orthophosphate (R04944, EC 2.5.1.48). Catalysed by cystathionine gamma-synthase: A225_0100.
  L-Selenocystathionine <=> Selenohomocysteine. L-Selenocystathionine + H2O <=> Selenohomocysteine + Ammonia + Pyruvate (R04941, EC 4.4.1.13). Catalysed by cysteine-S-conjugate beta-lyase: A225_5024; cysteine-S-conjugate beta-lyase: A225_3259.
  Selenohomocysteine <=> L-Selenomethionine. Selenohomocysteine + 5-Methyltetrahydropteroyltri-L-glutamate <=> L-Selenomethionine + Tetrahydropteroyltri-L-glutamate (R09365, EC 2.1.1.13, 2.1.1.14). Catalysed by 5-methyltetrahydrofolate--homocysteine methyltransferase: A225_0277; 5-methyltetrahydropteroyltriglutamate--homocysteine methyltransferase: A225_0199, A225_3144.
  L-Selenomethionine <=> Methaneselenol. L-Selenomethionine + H2O <=> Methaneselenol + Ammonia + 2-Oxobutanoate (R04770, EC 4.4.1.1). Catalysed by cystathionine gamma-lyase: A225_5009.
  L-Selenomethionine <=> Selenomethionyl-tRNA(Met). ATP + L-Selenomethionine + tRNA(Met) <=> AMP + Diphosphate + Selenomethionyl-tRNA(Met) (R04773, EC 6.1.1.10). Catalysed by methionyl-tRNA synthetase: A225_4010.
  L-Selenocysteine <=> L-Selenocystathionine. O-Succinyl-L-homoserine + L-Selenocysteine <=> L-Selenocystathionine + Succinate (R04946, EC 2.5.1.48). Catalysed by cystathionine gamma-synthase: A225_0100.
  2',3'-Cyclic GMP <=> Guanosine 3'-phosphate. 2',3'-Cyclic GMP + H2O <=> Guanosine 3'-phosphate (R05135, EC 3.1.4.16). Catalysed by 2',3'-cyclic-nucleotide 2'-phosphodiesterase / 3'-nucleotidase: A225_0480.
  Guanosine 3'-phosphate <=> Guanosine. Guanosine 3'-phosphate + H2O <=> Guanosine + Orthophosphate (R02148, EC 3.1.3.6). Catalysed by 2',3'-cyclic-nucleotide 2'-phosphodiesterase / 3'-nucleotidase: A225_0480; 5'/3'-nucleotidase: A225_0636, A225_4660.
  trans-3-Chloroallyl aldehyde <=> trans-3-Chloro-2-propene-1-ol. trans-3-Chloro-2-propene-1-ol + NAD+ <=> trans-3-Chloroallyl aldehyde + NADH + H+ (R05233, EC 1.1.1.1). Catalysed by alcohol dehydrogenase: A225_0071; S-(hydroxymethyl)glutathione dehydrogenase / alcohol dehydrogenase: A225_2789; acetaldehyde dehydrogenase / alcohol dehydrogenase: A225_3491; alcohol dehydrogenase, propanol-preferring: A225_2888.
  cis-3-Chloroallyl aldehyde <=> cis-3-Chloro-2-propene-1-ol. cis-3-Chloro-2-propene-1-ol + NAD+ <=> cis-3-Chloroallyl aldehyde + NADH + H+ (R05234, EC 1.1.1.1). Catalysed by alcohol dehydrogenase: A225_0071; S-(hydroxymethyl)glutathione dehydrogenase / alcohol dehydrogenase: A225_2789; acetaldehyde dehydrogenase / alcohol dehydrogenase: A225_3491; alcohol dehydrogenase, propanol-preferring: A225_2888.
  cis-2-Chloro-4-carboxymethylenebut-2-en-1,4-olide <=> 2-Chloromaleylacetate. cis-2-Chloro-4-carboxymethylenebut-2-en-1,4-olide + H2O <=> 2-Chloromaleylacetate (R05511, EC 3.1.1.45). Catalysed by carboxymethylenebutenolidase: A225_0201, A225_5020.
  D-Arabitol <=> D-Xylulose. D-Arabitol + NAD+ <=> D-Xylulose + NADH + H+ (R05604, EC 1.1.1.11). Catalysed by D-arabinitol 4-dehydrogenase: A225_3982.
  D-Galactarate <=> 5-Dehydro-4-deoxy-D-glucarate. D-Galactarate <=> 5-Dehydro-4-deoxy-D-glucarate + H2O (R05608, EC 4.2.1.42). Catalysed by galactarate dehydratase: A225_5145; L-talarate/galactarate dehydratase: A225_2851.
  Reduced riboflavin <=> Riboflavin. Reduced riboflavin + NADP+ <=> Riboflavin + NADPH + H+ (R05707, EC 1.5.1.41). Catalysed by NAD(P)H-flavin reductase: A225_0213.
  Cobalt-precorrin 3 <=> Cobalt-precorrin 4. Cobalt-precorrin 3 + S-Adenosyl-L-methionine <=> Cobalt-precorrin 4 + S-Adenosyl-L-homocysteine (R05809, EC 2.1.1.131). Catalysed by precorrin-3B C17-methyltransferase / cobalt-factor III methyltransferase: A225_4742.
  D-Sorbitol <=> Sorbitol 6-phosphate. Protein N(pi)-phospho-L-histidine + D-Sorbitol <=> Protein histidine + Sorbitol 6-phosphate (R05820, EC 2.7.1.198). Catalysed by glucitol/sorbitol PTS system EIIA component: A225_2345, A225_4566; glucitol/sorbitol PTS system EIIB component: A225_4565; glucitol/sorbitol PTS system EIIC component: A225_4564.
  Sorbitol 6-phosphate <=> Sorbose 1-phosphate. Sorbitol 6-phosphate + NADP+ <=> Sorbose 1-phosphate + NADPH + H+ (R03234, EC 1.1.1.-). Catalysed by L-sorbose 1-phosphate reductase: A225_0283.
  Sorbitol 6-phosphate <=> D-Fructose 6-phosphate. Sorbitol 6-phosphate + NAD+ <=> D-Fructose 6-phosphate + NADH + H+ (R07133, EC 1.1.1.140). Catalysed by sorbitol-6-phosphate 2-dehydrogenase: A225_0288, A225_4567.
  L-Allothreonine <=> Glycine. L-Allothreonine <=> Glycine + Acetaldehyde (R06171, EC 4.1.2.48). Catalysed by threonine aldolase: A225_1999.
  (R,R)-Tartaric acid <=> 2-Hydroxy-3-oxosuccinate. (R,R)-Tartaric acid + NAD+ <=> 2-Hydroxy-3-oxosuccinate + NADH + H+ (R06180, EC 1.1.1.93). Catalysed by tartrate dehydrogenase/decarboxylase / D-malate dehydrogenase: A225_2229.
  1-(1-Alkenyl)-sn-glycero-3-phosphoethanolamine <=> O-1-Alk-1-enyl-2-acyl-sn-glycero-3-phosphoethanolamine. O-1-Alk-1-enyl-2-acyl-sn-glycero-3-phosphoethanolamine + H2O <=> 1-(1-Alkenyl)-sn-glycero-3-phosphoethanolamine + Carboxylate (R07379, EC 3.1.1.4). Catalysed by phospholipase A1/A2: A225_0189.
  (R)-Lipoate <=> Lipoyl-AMP. ATP + (R)-Lipoate <=> Diphosphate + Lipoyl-AMP (R07770, EC 6.3.1.20). Catalysed by lipoate---protein ligase: A225_0771.
  4-Fluoromuconolactone <=> 2-Maleylacetate. 4-Fluoromuconolactone + H2O <=> 2-Maleylacetate + Hydrofluoric acid (R08121, EC 3.1.1.45). Catalysed by carboxymethylenebutenolidase: A225_0201, A225_5020.
  FADH2 <=> FAD. FADH2 + NAD+ <=> FAD + NADH + H+ (R09748, EC 1.5.1.36). Catalysed by flavin reductase (NADH): A225_0704.
  Reduced riboflavin <=> Riboflavin. Reduced riboflavin + NAD+ <=> Riboflavin + NADH + H+ (R09750, EC 1.5.1.36, 1.5.1.41). Catalysed by flavin reductase (NADH): A225_0704; NAD(P)H-flavin reductase: A225_0213.
  1D-chiro-Inositol <=> 1-Keto-D-chiro-inositol. 1D-chiro-Inositol + NAD+ <=> 1-Keto-D-chiro-inositol + NADH + H+ (R09951, EC 1.1.1.369). Catalysed by myo-inositol 2-dehydrogenase / D-chiro-inositol 1-dehydrogenase: A225_0553, A225_1478, A225_3820.
  1-Keto-D-chiro-inositol <=> 2,4,6/3,5-Pentahydroxycyclohexanone (R09952, EC 5.3.99.11). Catalysed by 2-keto-myo-inositol isomerase: A225_0547.
  Linamarin <=> Acetone cyanohydrin. Linamarin + H2O <=> Acetone cyanohydrin + beta-D-Glucose (R10040, EC 3.2.1.21). Catalysed by beta-glucosidase: A225_2530, A225_3580, A225_4021.
  Biotin sulfoxide <=> Biotin. Biotin sulfoxide + NADPH + H+ <=> Biotin + NADP+ + H2O (R10127, EC 1.-.-.-). Catalysed by biotin/methionine sulfoxide reductase: A225_1639, A225_5576.
  Propane-1,2-diol <=> Hydroxyacetone. Propane-1,2-diol + NAD+ <=> Hydroxyacetone + NADH + H+ (R10717, EC 1.1.1.6). Catalysed by glycerol dehydrogenase: A225_0106, A225_5085.
  L-Allothreonine <=> L-2-Amino-3-oxobutanoic acid. L-Allothreonine + NADP+ <=> L-2-Amino-3-oxobutanoic acid + NADPH + H+ (R10851, EC 1.1.1.381). Catalysed by 3-hydroxy acid dehydrogenase / malonic semialdehyde reductase: A225_3168.
  (S)-2-Aminobutanoate <=> 2-Oxobutanoate. (S)-2-Aminobutanoate + 2-Oxoglutarate <=> 2-Oxobutanoate + L-Glutamate (R10991, EC 2.6.1.42). Catalysed by branched-chain amino acid aminotransferase: A225_0135, A225_2148.
  (S)-2-Aminobutanoate <=> gamma-L-Glutamyl-L-2-aminobutyrate. ATP + L-Glutamate + (S)-2-Aminobutanoate <=> ADP + Orthophosphate + gamma-L-Glutamyl-L-2-aminobutyrate (R10993, EC 6.3.2.2). Catalysed by glutamate---cysteine ligase: A225_4545.
  gamma-L-Glutamyl-L-2-aminobutyrate <=> Ophthalmate. ATP + gamma-L-Glutamyl-L-2-aminobutyrate + Glycine <=> ADP + Orthophosphate + Ophthalmate (R10994, EC 6.3.2.3). Catalysed by glutathione synthase: A225_4974.
  (R)-Lipoate <=> Enzyme N6-(lipoyl)lysine. ATP + (R)-Lipoate + [Lipoyl-carrier protein]-L-lysine <=> Protein N6-(lipoyl)lysine + AMP + Diphosphate (R11143, EC 6.3.1.20). Catalysed by lipoate---protein ligase: A225_0771.
  Oxamate <=> Oxalate. Oxamate + H2O <=> Oxalate + Ammonia (R11617, EC 3.5.1.126). Catalysed by oxamate amidohydrolase: A225_2207.
  H. pylori KDO2-lipid IVA <=> Stearoyl-KDO2-lipid IVA. Octadecanoyl-[acyl-carrier protein] + H. pylori KDO2-lipid IVA <=> Stearoyl-KDO2-lipid IVA + Acyl-carrier protein (R12193, EC 2.3.1.-). Catalysed by Kdo2-lipid IVA lauroyltransferase/acyltransferase: A225_2285.
  Acyl-[acyl-carrier protein] <=> Acyl phosphate. Acyl-[acyl-carrier protein] + Orthophosphate <=> Acyl phosphate + Acyl-carrier protein (R12240, EC 2.3.1.274). Catalysed by phosphate acyltransferase: A225_2308.
  (R)-Lipoate <=> Lipoylprotein. ATP + (R)-Lipoate + Glycine cleavage system H <=> Lipoylprotein + AMP + Diphosphate (R12433, EC 6.3.1.20). Catalysed by lipoate---protein ligase: A225_0771.
  Dihydrolipoate <=> Dihydrolipoyl-AMP. ATP + Dihydrolipoate <=> Dihydrolipoyl-AMP + Diphosphate (R12434). Catalysed by lipoate---protein ligase: A225_0771.
  Daidzin <=> Daidzein. Daidzin + H2O <=> Daidzein + beta-D-Glucose (R13051, EC 3.2.1.21). Catalysed by beta-glucosidase: A225_2530, A225_3580, A225_4021.
  D-Cysteate <=> Pyruvate. D-Cysteate + H2O <=> Pyruvate + HSO3- + Ammonia (R13759). Catalysed by L-cysteate sulfo-lyase: A225_2619.
  Acyl-[acyl-carrier protein] + Malonyl-[acyl-carrier protein] <=> 3-Oxoacyl-[acyl-carrier protein] + CO2 + Acyl-carrier protein (R02768, EC 2.3.1.179, 2.3.1.41). Catalysed by 3-oxoacyl-[acyl-carrier-protein] synthase I: A225_4223, A225_5472; 3-oxoacyl-[acyl-carrier-protein] synthase II: A225_2313, A225_4631, A225_5475.

## Other genes on the map
  A225_1763: Cyd operon protein YbgT [K00424; EC 7.1.1.7]
  A225_5821: ATP synthase A chain [K02108]
  A225_5819: ATP synthase B chain [K02109]
  A225_5820: ATP synthase C chain [K02110]
  A225_5817: ATP synthase alpha chain [K02111; EC 7.1.2.2, 7.2.2.1]
  A225_5815: ATP synthase beta chain [K02112; EC 7.1.2.2, 7.2.2.1]
  A225_5818: ATP synthase delta chain [K02113]
  A225_5814: ATP synthase epsilon chain [K02114]
  A225_5816: ATP synthase gamma chain [K02115]
  A225_1273: Cytochrome O ubiquinol oxidase subunit III [K02299]
  A225_1272: Cytochrome O ubiquinol oxidase subunit IV [K02300]
  A225_4719: L-fucose mutarotase [K02431; EC 5.1.3.29]
  A225_1697: Glucosamine-6-phosphate deaminase [K02564; EC 3.5.99.6]
  A225_5644: Lipopolysaccharide heptosyltransferase I [K02841; EC 2.4.99.23]
  A225_5643: ADP-heptose-lipooligosaccharide heptosyltransferase II [K02843; EC 2.4.99.24]
  A225_5650: UDP-glucose:(heptosyl) LPS alpha1,3-glucosyltransferase WaaG [K02844; EC 2.4.1.-]
  A225_5649: Lipopolysaccharide heptosyltransferase III [K02849; EC 2.4.99.25]
  A225_0888: Cell division protein FtsI [K03587; EC 3.4.16.4]
  A225_3628: Cell division protein FtsI [K03587; EC 3.4.16.4]
  A225_5225: Monofunctional biosynthetic peptidoglycan transglycosylase [K03814; EC 2.4.99.28]
  A225_2327: NADH dehydrogenase [K03885; EC 1.6.5.9]
  A225_0977: Multimodular transpeptidase-transglycosylase [K05365; EC 2.4.99.28, 3.4.16.4]
  A225_5391: Multimodular transpeptidase-transglycosylase [K05366; EC 2.4.99.28, 3.4.16.4]
  A225_5392: Multimodular transpeptidase-transglycosylase [K05366; EC 2.4.99.28, 3.4.16.4]
  A225_4374: Penicillin-insensitive transglycosylase [K05367; EC 2.4.99.28]
  A225_1665: Penicillin-binding protein 2 (PBP-2) [K05515; EC 3.4.16.4]
  A225_2926: Cell division protein FtsI [K05515; EC 3.4.16.4]
  A225_1662: D-alanyl-D-alanine carboxypeptidase [K07258; EC 3.4.16.4]
  A225_1966: D-alanyl-D-alanine carboxypeptidase [K07258; EC 3.4.16.4]
  A225_3830: D-alanyl-D-alanine carboxypeptidase [K07258; EC 3.4.16.4]
  A225_5200: D-alanyl-D-alanine carboxypeptidase [K07259; EC 3.4.16.4, 3.4.21.-]
  A225_5172: Putative lipid carrier protein [K24843]
  A225_3596: Fumarylacetoacetate hydrolase [K29029; EC 5.3.2.2]

## Modules complete in this genome
  Valine/isoleucine biosynthesis, pyruvate => valine / 2-oxobutanoate => isoleucine (M00019)
  Serine biosynthesis, glycerate-3P => serine (M00020)
  Cysteine biosynthesis, serine => cysteine (M00021)
  Shikimate pathway, phosphoenolpyruvate + erythrose-4P => chorismate (M00022)
  Tryptophan biosynthesis, chorismate => tryptophan (M00023)
  Phenylalanine biosynthesis, chorismate => phenylpyruvate => phenylalanine (M00024)
  Tyrosine biosynthesis, chorismate => HPP => tyrosine (M00025)
  Riboflavin biosynthesis, plants and bacteria, GTP => riboflavin/FMN/FAD (M00125)
  Tetrahydrofolate biosynthesis, GTP => THF (M00126)
  Fumarate reductase, prokaryotes (M00150)
  C10-C20 isoprenoid biosynthesis, bacteria (M00364)
  Histidine biosynthesis, PRPP => histidine (M00026)
  Ornithine biosynthesis, glutamate => ornithine (M00028)
  Methionine degradation (M00035)
  Thiamine biosynthesis, prokaryotes, AIR (+ DXP/tyrosine) => TMP/TPP (M00127)
  De novo purine biosynthesis, PRPP + glutamine => IMP (M00048)
  Adenine ribonucleotide biosynthesis, IMP => ADP,ATP (M00049)
  Guanine ribonucleotide biosynthesis, IMP => GDP,GTP (M00050)
  De novo pyrimidine biosynthesis, glutamine (+ PRPP) => UMP (M00051)
  Pyrimidine ribonucleotide biosynthesis, UMP => UDP/UTP,CDP/CTP (M00052)
  Deoxyribonucleotide biosynthesis, ADP/GDP/CDP/UDP => dATP/dGTP/dCTP/dUTP (M00053)
  Methionine salvage pathway (M00034)
  beta-Oxidation, acyl-CoA synthesis (M00086)
  Polyamine biosynthesis, arginine => agmatine => putrescine => spermidine (M00133)
  GABA biosynthesis, prokaryotes, putrescine => GABA (M00136)
  KDO2-lipid A biosynthesis, Raetz pathway, LpxL-LpxM type (M00060)
  Glucuronate degradation, glucuronate => pyruvate + glyceraldehyde-3P (M00061)
  CMP-KDO biosynthesis, ribulose-5P => CMP-KDO (M00063)
  ADP-LDmanHep biosynthesis, sedoheptulose-7P => ADP-LDmanHep (M00064)
  Cytochrome bd ubiquinol oxidase (M00153)
  Cysteine biosynthesis, homocysteine + serine => cysteine (M00338)
  Histidine degradation, histidine => N-formiminoglutamate => glutamate (M00045)
  NADH:quinone oxidoreductase, prokaryotes (M00144)
  Succinate dehydrogenase, prokaryotes (M00149)
  Citrate cycle, first carbon oxidation, oxaloacetate => 2-oxoglutarate (M00010)
  Citrate cycle, second carbon oxidation, 2-oxoglutarate => oxaloacetate (M00011)
  Glyoxylate cycle (M00012)
  Glycolysis, core module involving three-carbon compounds (M00002)
  Gluconeogenesis, oxaloacetate => fructose-6P (M00003)
  Pentose phosphate pathway (Pentose phosphate cycle) (M00004)
  PRPP biosynthesis, ribose-5P => PRPP (M00005)
  Pentose phosphate pathway, oxidative phase, glucose-6P => ribulose-5P (M00006)
  Glycolysis (Embden-Meyerhof pathway), glucose => pyruvate (M00001)
  NAD biosynthesis, aspartate => quinolinate => NAD (M00115)
  Menaquinone biosynthesis, chorismate (+ polyprenyl-PP) => menaquinol (M00116)
  Ubiquinone biosynthesis, prokaryotes, chorismate (+ polyprenyl-PP) => ubiquinol (M00117)
  Glutathione biosynthesis, glutamate => glutathione (M00118)
  Pantothenate biosynthesis, valine/L-aspartate => pantothenate (M00119)
  Pentose phosphate pathway, non-oxidative phase, fructose-6P => ribose-5P (M00007)
  Entner-Doudoroff pathway, glucose-6P => glyceraldehyde-3P + pyruvate (M00008)
  Citrate cycle (TCA cycle, Krebs cycle) (M00009)
  Proline biosynthesis, glutamate => proline (M00015)
  Lysine biosynthesis, succinyl-DAP pathway, aspartate => lysine (M00016)
  Methionine biosynthesis, aspartate => homoserine => methionine (M00017)
  Threonine biosynthesis, aspartate => homoserine => threonine (M00018)
  Coenzyme A biosynthesis, pantothenate => CoA (M00120)
  Heme biosynthesis, plants and bacteria, glutamate => heme (M00121)
  Cobalamin biosynthesis, cobyrinate a,c-diamide => cobalamin (M00122)
  Biotin biosynthesis, pimeloyl-ACP/CoA => biotin (M00123)
  Pyridoxal phosphate biosynthesis, erythrose-4P => pyridoxal-P (M00124)
  C5 isoprenoid biosynthesis, non-mevalonate pathway (M00096)
  Assimilatory sulfate reduction, sulfate => H2S (M00176)
  Homoprotocatechuate degradation, homoprotocatechuate => 2-oxohept-3-enedioate (M00533)
  Trans-cinnamate degradation, trans-cinnamate => acetyl-CoA (M00545)
  UDP-Glc biosynthesis, Glc => UDP-Glc (M00549)
  Ascorbate degradation, ascorbate => D-xylulose-5P (M00550)
  Galactonate degradation, De Ley-Doudoroff pathway, galactonate => glycerate-3P (M00552)
  Betaine biosynthesis, choline => betaine (M00555)
  Glycine cleavage system (M00621)
  Galactose degradation, Leloir pathway, galactose => alpha-D-glucose-1P (M00632)
  Und-P-alpha-L-Ara4N biosynthesis, UDP-Glc => UDP-L-Ara4FN => Und-P-alpha-L-Ara4N (M00761)
  Cytochrome o ubiquinol oxidase (M00417)
  Assimilatory nitrate reduction, nitrate => ammonia (M00531)
  UDP-Gal biosynthesis, Gal => UDP-Gal (M00554)
  Dissimilatory nitrate reduction, nitrate => ammonia (M00530)
  Trehalose biosynthesis, D-glucose-1P => trehalose (M00565)
  Isoleucine biosynthesis, threonine => 2-oxobutanoate => isoleucine (M00570)
  Pimeloyl-ACP biosynthesis, BioC-BioH pathway, malonyl-ACP => pimeloyl-ACP (M00572)
  Galacturonate degradation, bacteria, galacturonate => pyruvate + glyceraldehyde-3P (M00631)
  F-type ATPase, prokaryotes and chloroplasts (M00157)
  Phosphate acetyltransferase-acetate kinase pathway, acetyl-CoA => acetate (M00579)
  Leucine biosynthesis, 2-oxoisovalerate => 2-oxoisocaproate (M00432)
  Fatty acid biosynthesis, initiation (M00082)
  Fatty acid biosynthesis, elongation (M00083)
  CAM (Crassulacean acid metabolism), dark (M00168)
  Pyruvate oxidation, pyruvate => acetyl-CoA (M00307)
  beta-Oxidation (M00087)
  Phosphatidylethanolamine (PE) biosynthesis, PA => PS => PE (M00093)
  Nitrogen fixation, nitrogen => ammonia (M00175)
  Arginine biosynthesis, ornithine => arginine (M00844)
  Siroheme biosynthesis, glutamyl-tRNA => siroheme (M00846)
  Glycogen degradation, glycogen => glucose-6P (M00855)
  dTDP-L-Rha biosynthesis, Glc-1P => dTDP-L-Rha (M00793)
  Glycogen biosynthesis, glucose-1P => glycogen/starch (M00854)
  Arginine succinyltransferase pathway, arginine => glutamate (M00879)
  Lipoic acid biosynthesis, plants and bacteria, octanoyl-ACP => dihydrolipoyl-E2/H (M00881)
  Molybdenum cofactor biosynthesis, GTP => molybdenum cofactor (M00880)
  Pyrimidine degradation, uracil => 3-hydroxypropanoate (M00939)
  Proline degradation, proline => glutamate (M00970)
  UDP-GlcNAc biosynthesis, prokaryotes, Fru-6P => UDP-GlcNAc (M00909)
  Thiamine salvage pathway, HMP/HET => TMP (M00899)
  Ubiquinone biosynthesis, O2-independent, prokaryotes, chorismate (+ polyprenyl-PP) => ubiquinol (M00989)
  UDP-MurNAc biosynthesis, Fru-6P => UDP-MurNAc (M00995)
  PreQ1 biosynthesis, GTP => 7-Aminomethyl-7-deazaguanine (M00988)
  UDP-GlcA/GalA biosynthesis, UDP-Glc => UDP-GlcA => UDP-GalA (M00999)
  UDP-ManNAcA biosynthesis, UDP-GlcNAc => UDP-ManNAcA (M01014)
  UDP-Galf biosynthesis, UDP-Glc => UDP-Galf (M01004)
  dTDP-D-Fuc4NAc biosynthesis, Glc-1P => dTDP-D-Fuc4NAc (M01025)

## Related pathways
  Glycolysis / Gluconeogenesis; Citrate cycle (TCA cycle); Pentose phosphate pathway; Pentose and glucuronate interconversions; Fructose and mannose metabolism; Galactose metabolism; Ascorbate and aldarate metabolism; Fatty acid biosynthesis; Fatty acid degradation; Ubiquinone and other terpenoid-quinone biosynthesis; Oxidative phosphorylation; Arginine biosynthesis; Purine metabolism; Pyrimidine metabolism; Alanine, aspartate and glutamate metabolism; Glycine, serine and threonine metabolism; Monobactam biosynthesis; Cysteine and methionine metabolism; Valine, leucine and isoleucine degradation; Valine, leucine and isoleucine biosynthesis; Lysine biosynthesis; Lysine degradation; Arginine and proline metabolism; Carbapenem biosynthesis; Histidine metabolism; Tyrosine metabolism; Phenylalanine metabolism; Chlorocyclohexane and chlorobenzene degradation; Benzoate degradation; Fluorobenzoate degradation; Tryptophan metabolism; Phenylalanine, tyrosine and tryptophan biosynthesis; Novobiocin biosynthesis; beta-Alanine metabolism; Taurine and hypotaurine metabolism; Phosphonate and phosphinate metabolism; Selenocompound metabolism; Cyanoamino acid metabolism; D-Amino acid metabolism; Glutathione metabolism; Starch and sucrose metabolism; Other glycan degradation; Amino sugar and nucleotide sugar metabolism; Streptomycin biosynthesis; Polyketide sugar unit biosynthesis; Acarbose and validamycin biosynthesis; Lipopolysaccharide biosynthesis; O-Antigen nucleotide sugar biosynthesis; O-Antigen repeat unit biosynthesis; Exopolysaccharide biosynthesis; Peptidoglycan biosynthesis; Teichoic acid biosynthesis; Glycerolipid metabolism; Inositol phosphate metabolism; Glycerophospholipid metabolism; Ether lipid metabolism; alpha-Linolenic acid metabolism; Sphingolipid metabolism; Pyruvate metabolism; Dioxin degradation; Xylene degradation; Toluene degradation; Chloroalkane and chloroalkene degradation; Naphthalene degradation; Aminobenzoate degradation; Glyoxylate and dicarboxylate metabolism; Nitrotoluene degradation; Propanoate metabolism; Styrene degradation; Butanoate metabolism; C5-Branched dibasic acid metabolism; One carbon pool by folate; Methane metabolism; Thiamine metabolism; Riboflavin metabolism; Vitamin B6 metabolism; Nicotinate and nicotinamide metabolism; Pantothenate and CoA biosynthesis; Biotin metabolism; Lipoic acid metabolism; Folate biosynthesis; Atrazine degradation; Porphyrin metabolism; Terpenoid backbone biosynthesis; Pinene, camphor and geraniol degradation; Nitrogen metabolism; Sulfur metabolism; Caprolactam degradation; Degradation of flavonoids; Biosynthesis of various plant secondary metabolites; Biosynthesis of unsaturated fatty acids; Biosynthesis of siderophore group nonribosomal peptides
